AGORA2 Pseudoflavonifractor capillosus strain ATCC 29799: Respiration
Organism: Pseudoflavonifractor capillosus strain ATCC 29799
7 reactions and 3 genes.
Reactions are grouped by the subsystem they have in other AGORA2 strains.

1. NADH dehydrogenase (ubiquinone-8 ), EC 1.6.5.3
   H+ + NADH + Ubiquinone-8 -> NAD+ + Ubiquinol-8  (cytoplasm)
   Genes: 411467.6.peg.2193

2. Dimethyl sulfoxide reductase (Menaquinol 8), EC 1.8.5.3
   Dimethyl sulfoxide + Menaquinol 8 -> Dimethyl sulfide + H2O + Menaquinone 8  (cytoplasm)
   Genes: 411467.6.peg.1193 and 411467.6.peg.1194

3. NADH dehydrogenase (menaquinone-8 & 0 protons), EC 1.6.5.3
   H+ + Menaquinone 8 + NADH -> Menaquinol 8 + NAD+  (cytoplasm)
   Genes: 411467.6.peg.2193

4. Trimethylamine N-oxide reductase (menaquinol 8), EC 1.6.6.9
   H+ + Menaquinol 8 + Trimethylamine N-oxide -> H2O + Menaquinone 8 + trimethylamine  (cytoplasm)
   Genes: 411467.6.peg.1193 and 411467.6.peg.1194

5. Dimethyl sulfoxide reductase (Demethylmenaquinol 8), EC 1.8.5.3
   2-Demethylmenaquinol 8 + Dimethyl sulfoxide -> 2-Demethylmenaquinone 8 + Dimethyl sulfide + H2O  (cytoplasm)
   Genes: 411467.6.peg.1193 and 411467.6.peg.1194

6. NADH dehydrogenase (demethylmenaquinone-8 & 0 protons), EC 1.6.5.3
   2-Demethylmenaquinone 8 + H+ + NADH -> 2-Demethylmenaquinol 8 + NAD+  (cytoplasm)
   Genes: 411467.6.peg.2193

7. Trimethylamine N-oxide reductase (demethylmenaquinol 8), EC 1.6.6.9
   2-Demethylmenaquinol 8 + H+ + Trimethylamine N-oxide -> 2-Demethylmenaquinone 8 + H2O + trimethylamine  (cytoplasm)
   Genes: 411467.6.peg.1193 and 411467.6.peg.1194

Genes: 411467.6.peg.1193, 411467.6.peg.1194, 411467.6.peg.2193